One subsystem of EMBL GEMs Methylobacterium populi BJ001, a genome-scale metabolic model of Methylobacterium populi BJ001: 12 reactions and 10 genes.
The model file names no subsystems; reactions are grouped by the subsystem or pathway that their identifiers have in BiGG, VMH, KEGG or MetaCyc, so a group may be only a fragment of its pathway.

1. Folate reductase, EC 1.5.1.3
   NADPH + Folate => 7,8-Dihydrofolate + NADP+  (cytosol)
   Genes: MPOP_RS13840

2. Glycolaldehyde dehydrogenase, EC 1.2.1.21
   Glycolaldehyde + H2O + NAD+ => Glycolate + 2 H+ + NADH  (cytosol)
   Genes: MPOP_RS06255

3. 2-amino-4-hydroxy-6-hydroxymethyldihydropteridine diphosphokinase
   ATP + 2 Amino 4 hydroxy 6 hydroxymethyl 7 8 dihydropteridine => AMP + H+ + 2 Amino 4 hydroxy 6 hydroxymethyl 7 8 dihydropteridine diphosphate  (cytosol)
   Genes: folB or folK

4. Dihydropteroate synthase, EC 2.5.1.15
   4-Aminobenzoate + 2 Amino 4 hydroxy 6 hydroxymethyl 7 8 dihydropteridine diphosphate => Dihydropteroate + Diphosphate  (cytosol)
   Genes: folP

5. 5,10-methylenetetrahydrofolate reductase (NADH), EC 1.5.1.20
   2 H+ + 5,10-Methylenetetrahydrofolate + NADH => 5-Methyltetrahydrofolate + NAD+  (cytosol)
   Genes: metF

6. 5,10-methylenetetrahydrofolate reductase (NADH), EC 1.5.1.20
   H+ + 5,10-Methylenetetrahydrofolate + NADH => 5-Methyltetrahydrofolate + NAD+  (cytosol)
   Genes: metF

7. Aminomethyltransferase, EC 2.1.2.10
   5-Formyltetrahydrofolate + H+ => H2O + 5,10-Methenyltetrahydrofolate  (cytosol)
   Genes: MPOP_RS11575

8. Methenyltetrahydrofolate cyclohydrolase, EC 3.5.4.9
   H2O + 5,10-Methenyltetrahydrofolate <=> 10-Formyltetrahydrofolate + H+  (cytosol)
   Genes: MPOP_RS02415 or fchA

9. Tetrahydrofolate aminomethyltransferase, EC 2.1.2.10
   H2O + 5,10-Methenyltetrahydrofolate => 5-Formyltetrahydrofolate + H+  (cytosol)
   Genes: glyA

10. 5 formethyltetrahydrofolate cyclo ligase, EC 6.3.3.2
   5-Formyltetrahydrofolate + ATP => ADP + 5,10-Methenyltetrahydrofolate + Phosphate  (cytosol)
   Genes: MPOP_RS11575

11. 5-Formyltetrahydrofolate, EC 2.1.2.5
   5-Formyltetrahydrofolate + L-Glutamate + H+ => 5,6,7,8-Tetrahydrofolate + N-Formyl-L-glutamate  (cytosol)

12. Formate-tetrahydrofolate ligase, EC 6.3.4.3
   ATP + Formate + 5,6,7,8-Tetrahydrofolate => 10-Formyltetrahydrofolate + ADP + Phosphate  (cytosol)
   Genes: MPOP_RS02415

Subsystem: Folate Metabolism